One subsystem of blankName (saracardoso/Metabolic_Models), a genome-scale metabolic model of Homo sapiens: 40 reactions and 39 genes.

- H2O + SAH → adenosine + homocysteine in the cytosol. MAR03877 (EC 3.3.1.1), encoded by AHCY or AHCYL2 or AHCYL1. PMID 8093102. KEGG R00192; MetaNetX MNXR95492.
- homocysteine + serine → H2O + L-cystathionine in the cytosol. MAR03879 (EC 4.2.1.22), encoded by CBS. PMID 681363. Rhea 10113, 10112; KEGG R01290; MetaNetX MNXR97019.
- H2O + L-cystathionine → 2-oxobutyrate + cysteine + H+ + NH3 in the cytosol. MAR03881 (EC 4.4.1.1), encoded by CTH. PMID 10212249, 629532. Rhea 14006, 14005; KEGG R01001; MetaNetX MNXR97012. Closed in the default model.
- AKG + cysteine ⇌ glutamate + mercaptopyruvate in the cytosol. MAR03912 (EC 2.6.1.1, 2.6.1.3), encoded by GOT1 or GOT2. PMID 7426616, 7719646. KEGG R00895; MetaNetX MNXR96990.
- 4-methylthio-2-oxobutanoic acid + glutamate → AKG + methionine in the cytosol. MAR05391 (EC 2.6.1.5), encoded by TAT. KEGG R07396; MetaNetX MNXR95923. Closed in the default model.
- 3-sulfopyruvate + glutamate ⇌ AKG + L-cysteate in the cytosol. MAR08066 (EC 2.6.1.1, 2.6.1.3), encoded by GOT1 or GOT2. KEGG R02433; MetaNetX MNXR95161.
- ATP + H2O + methionine → Pi + PPi + SAM in the cytosol. MAR03875 (EC 2.5.1.6), encoded by MAT2B or MAT1A or MAT2A. PMID 7213623. KEGG R00177; MetaNetX MNXR101407. Closed in the default model.
- H2O + methionine + O2 → 4-methylthio-2-oxobutanoic acid + H+ + H2O2 + NH3 in the cytosol. MAR05390 (EC 1.4.3.2), encoded by IL4I1. KEGG R00648; MetaNetX MNXR101478. Closed in the default model.
- methionine + pyruvate → alanine + 4-Methyl-Thio-Oxo-Butyrate in the cytosol. Methionine Transaminase (EC 3.1.1.3), no gene assigned. PMID 1770796, 3689352, 7848263, 619045. Closed in the default model.
- H+ + 4-Methyl-Thio-Oxo-Butyrate → CO2 + 3-Methyl-Thio-Propionate in the cytosol. Methionine Decarboxylase (EC 3.1.1.3), no gene assigned. PMID 100496, 619045. Closed in the default model.
- H+ + mercaptopyruvate + sulfite → H2S2O3 + pyruvate in the cytosol. MAR03928 (EC 2.8.1.2), encoded by MPST or TST. PMID 1953758, 851908. KEGG R03105; MetaNetX MNXR105354, MNXR107950. Closed in the default model.
- cysteine + H2O ⇌ H+ + H2S + NH4+ + pyruvate in the cytosol. L-Cysteine L-Homocysteine-Lyase (Deaminating) (EC 4.4.1.1), encoded by CTH. PMID 10212249, 629532. MetaNetX MNXR105313.
- H+ + H2S + serine → cysteine + H2O in the cytosol. MAR04323 (EC 4.2.1.22), encoded by CBS. PMID 681363. KEGG R00891; MetaNetX MNXR105314, MNXR96986. Closed in the default model.
- cystine + H+ + NADPH ⇌ 2 cysteine + NADP+ in the cytosol. MAR03995 (EC 1.8.1.9), encoded by ATG9B or TXNRD2 or TXNRD3 or TXNRD1. PMID 18042542. KEGG R00116; MetaNetX MNXR105303.
- cysteine + H2O → 2 H+ + H2S + NH3 + pyruvate in the cytosol. MAR04302 (EC 4.4.1.1, 4.4.1.8), encoded by CTH. PMID 10212249, 629532. KEGG R00782; MetaNetX MNXR105313, MNXR96994. Closed in the default model.
- 3-mercaptolactate + cysteine + NAD+ → 3-mercaptolactate-cysteine-disulfide + H+ + NADH in the cytosol. MAR08685, no gene assigned. MetaNetX MNXR101418. Closed in the default model.
- cysteine + H+ + sulfite → S-Sulfo-L-Cysteine in the cytosol. Formation of Sulfocysteine, no gene assigned. PMID 2621485. MetaNetX MNXR104355. Closed in the default model.
- mercaptopyruvate + sulfite → pyruvate + thiosulfate in the cytosol. MAR06515 (EC 2.8.1.2), encoded by MPST or TST. KEGG R03105; MetaNetX MNXR107950.
- hydrogen-cyanide + mercaptopyruvate → H+ + pyruvate + thiocyanate in the cytosol. MAR06518 (EC 2.8.1.2), encoded by MPST or TST. KEGG R03106; MetaNetX MNXR101422.
- 5-methyl-THF + homocysteine → H+ + methionine + THF in the cytosol. MAR03917 (EC 2.1.1.13), encoded by MTR. PMID 7961628, 9013615. KEGG R00946; MetaNetX MNXR101481. Closed in the default model.
- H2O + homocysteine-thiolactone ⇌ H+ + homocysteine in the cytosol. MAR03920 (EC 3.1.1.2), encoded by PON1 or PON3 or PON2. PMID 12234471, 11226414. MetaNetX MNXR103581.
- 2 GSH + L-Homocystine ⇌ GSSG + 2 homocysteine in the cytosol. Formation of Homocystine, no gene assigned. PMID 6808450, 24302617.
- H2O + N-acetylmethionine → acetate + methionine in the cytosol. MAR03919 (EC 3.5.1.14), encoded by ABHD14A-ACY1 or ACY1. PMID 9518469. MetaNetX MNXR103709. Closed in the default model.
- cystine + H+ + NADH → 2 cysteine + NAD+ in the cytosol. MAR03996 (EC 1.8.1.6), no gene assigned. KEGG R00892; MetaNetX MNXR106737. Closed in the default model.
- PAPS + thioredoxin → 2 H+ + oxidized thioredoxin + PAP + sulfite in the cytosol. MAR05381, encoded by SULT1A3. KEGG R02021; MetaNetX MNXR102376. Closed in the default model.
- methylthioribose-1p → S-methyl-5-thio-D-ribulose-1-phosphate in the cytosol. MAR05385 (EC 5.3.1.23), encoded by MRI1. Rhea 19990, 19989; KEGG R04420; MetaNetX MNXR101759.
- S-methyl-5-thio-D-ribulose-1-phosphate → 2,3-diketo-5-methylthiopentyl-1-phosphate + H2O in the cytosol. MAR05386 (EC 4.2.1.109), encoded by APIP. KEGG R07392; MetaNetX MNXR101445.
- 2,3-diketo-5-methylthiopentyl-1-phosphate + H2O → 1,2-dihydroxy-5-(methylthio)pent-1-en-3-one + Pi in the cytosol. Acireductone Synthase (EC 3.1.3.77), encoded by ENOPH1. PMID 21749716. KEGG R07395; MetaNetX MNXR126089. Closed in the default model.
- 1,2-dihydroxy-5-(methylthio)pent-1-en-3-one + O2 → 4-methylthio-2-oxobutanoic acid + formate + 2 H+ in the cytosol. Acireductone Dixoygenase 1 (EC 1.13.11.54), encoded by ADI1. PMID 21749716. Rhea 24505, 24504; KEGG R07364; MetaNetX MNXR95227. Closed in the default model.
- CoA + H+ + N-acetylmethionine → acetyl-CoA + methionine in the mitochondria. MAR05418 (EC 2.3.1.1), encoded by NAGS. PMID 12594532, 12459178. MetaNetX MNXR103591. Closed in the default model.
- CoA + H+ + N-acetyl-L-cysteine ⇌ acetyl-CoA + cysteine in the mitochondria. MAR05419 (EC 2.3.1.1), encoded by NAGS. PMID 8898873, 7126172. MetaNetX MNXR103637.
- 3-mercaptolactate + NAD+ → H+ + mercaptopyruvate + NADH in the cytosol. MAR06519 (EC 1.1.1.27), encoded by LDHB or UEVLD or LDHC or LDHAL6A or LDHAL6B. KEGG R03104; MetaNetX MNXR107949. Closed in the default model.
- hydrogen-cyanide + thiosulfate → H+ + sulfite + thiocyanate in the mitochondria. MAR06520 (EC 2.8.1.1), encoded by MPST or TST. PMID 1953758, 9070219. KEGG R01931; MetaNetX MNXR96956. Closed in the default model.
- H2O + O2 + sulfite → H2O2 + sulfate in the mitochondria. MAR04189 (EC 1.8.3.1), encoded by SUOX. PMID 12763039, 16475804, 17459792. Rhea 24601, 24600; KEGG R00533; MetaNetX MNXR104649. Closed in the default model.
- dehydroalanine + NADPH + PAPS → L-cysteate + NADP+ + PAP in the cytosol. MAR08062, encoded by SULT1A3. MetaNetX MNXR94779. Closed in the default model.
- (S)-3-sulfolactate + NAD+ ⇌ 3-sulfopyruvate + H+ + NADH in the cytosol. MAR08068 (EC 1.1.1.37), encoded by MDH1 or MDH1B. Rhea 28197, 28194; KEGG R05693; MetaNetX MNXR104442.
- (S)-3-sulfolactate + NAD+ ⇌ 3-sulfopyruvate + H+ + NADH in the mitochondria. MAR08069 (EC 1.1.1.37), encoded by MDH2. Rhea 28197, 28194; KEGG R05693; MetaNetX MNXR104442.
- 3-sulfopyruvate + glutamate ⇌ AKG + L-cysteate in the mitochondria. MAR08067 (EC 2.6.1.1, 2.6.1.3), encoded by GOT2. KEGG R02433; MetaNetX MNXR95161.
- cystine + 2 GSH → 2 cysteine + GSSG in the cytosol. MAR08682, no gene assigned. MetaNetX MNXR97000. Closed in the default model.
- O2 + 2 hypotaurine → 2 taurine in the extracellular. Hypotaurine Oxidase, Extracellular, no gene assigned. MetaNetX MNXR100764. Closed in the default model.

Genes: MAT2B, MAT1A, MAT2A, AHCY, AHCYL2, AHCYL1, CBS, CTH, GOT1, GOT2, MTR, ABHD14A-ACY1, ACY1, PON1, PON3, PON2, MPST, TST, ATG9B, TXNRD2, TXNRD3, TXNRD1, SUOX, SULT1A3, MRI1, APIP, ENOPH1, ADI1, IL4I1, TAT, NAGS, LDHB, UEVLD, LDHC, LDHAL6A, LDHAL6B, MDH1, MDH1B, MDH2

Subsystem: Cysteine and methionine metabolism